# Metabolic pathways - Drosophila erecta (part 5 of 9)
KEGG pathway der01100
Organism: Drosophila erecta (Eukaryotes > Animals > Insects > Diptera)
The steps and any description are KEGG's general ones. This genome's genes are matched to them by orthology.

Ornithine-ammonia cycle (module M00978, partly present)
Step 6: L-Arginine <=> CO2 + Ammonia. Reaction R13308. No gene is listed for this step.

Melatonin biosynthesis, animals, tryptophan => serotonin => melatonin (module M00037, partly present)
Step 1: L-Tryptophan <=> 5-Hydroxy-L-tryptophan. Tetrahydrobiopterin + L-Tryptophan + Oxygen <=> 5-Hydroxy-L-tryptophan + Dihydrobiopterin + H2O (R01814, EC 1.14.16.4). Catalysed by tryptophan 5-monooxygenase: Trhn (6543860).
Step 2: 5-Hydroxy-L-tryptophan <=> Serotonin. 5-Hydroxy-L-tryptophan <=> Serotonin + CO2 (R02701, EC 4.1.1.28). Catalysed by aromatic-L-amino-acid/L-tryptophan decarboxylase: 6549499.
Step 3: Serotonin <=> N-Acetylserotonin. Acetyl-CoA + Serotonin <=> CoA + N-Acetylserotonin (R02911, EC 2.3.1.87). Catalysed by arylalkylamine N-acetyltransferase: speck (6547970).
Step 4: N-Acetylserotonin <=> Melatonin. Reaction R03130. No gene is listed for this step.

Galactose degradation, Leloir pathway, galactose => alpha-D-glucose-1P (module M00632, partly present)
Step 1: D-Galactose <=> alpha-D-Galactose (R10619, EC 5.1.3.3). Catalysed by aldose 1-epimerase: 6541248, 6543928, 6543929, 6545282, 6550864.
Step 2: alpha-D-Galactose <=> alpha-D-Galactose 1-phosphate. Reaction R01092. No gene is listed for this step.
Step 3: alpha-D-Galactose 1-phosphate + UDP-glucose <=> UDP-alpha-D-galactose + D-Glucose 1-phosphate. UDP-glucose + alpha-D-Galactose 1-phosphate <=> D-Glucose 1-phosphate + UDP-alpha-D-galactose (R00955, EC 2.7.7.12). Catalysed by UDPglucose--hexose-1-phosphate uridylyltransferase: Galt (6543041).
Step 4: UDP-alpha-D-galactose <=> UDP-glucose. UDP-glucose <=> UDP-alpha-D-galactose (R00291, EC 5.1.3.2). Catalysed by UDP-glucose 4-epimerase: Gale (6545081).

Dermatan sulfate degradation (module M00076, partly present)
Step 1: Dermatan sulfate <=> (GalNAc)2 (GlcA)1 (LIdoA)1 (S)3. Reaction R07820. No gene is listed for this step.
Step 2: (GalNAc)2 (GlcA)1 (LIdoA)1 (S)3 <=> (GalNAc)2 (GlcA)1 (LIdoA)1 (S)2. G13041 + H2O <=> G13042 + Sulfate (R07821, EC 3.1.6.13). Catalysed by iduronate 2-sulfatase: Ids.
Step 3: (GalNAc)2 (GlcA)1 (LIdoA)1 (S)2 <=> (GalNAc)2 (GlcA)1 (S)2. G13042 + H2O <=> G12336 + L-Iduronic acid (R07822, EC 3.2.1.76). Catalysed by L-iduronidase: 6543228.
Step 4: (GalNAc)2 (GlcA)1 (S)2 <=> (GalNAc)2 (GlcA)1 (S)1. G12336 + H2O <=> G13043 + Sulfate (R07823, EC 3.1.6.12). Catalysed by arylsulfatase B: 6546392.
Step 5: (GalNAc)2 (GlcA)1 (S)1 <=> DWA-2. Reaction R07824. No gene is listed for this step.

CMP-Neu5Ac/Neu5Gc biosynthesis, animals, UDP-GlcNAc => CMP-Neu5Ac => CMP-Neu5Gc (module M00955, partly present)
Step 1: UDP-N-acetyl-alpha-D-glucosamine <=> N-Acetyl-D-mannosamine. Reaction R00414. No gene is listed for this step.
Step 2: N-Acetyl-D-mannosamine <=> N-Acetyl-D-mannosamine 6-phosphate. Reaction R02705. No gene is listed for this step.
Step 3: N-Acetyl-D-mannosamine 6-phosphate <=> N-Acetylneuraminate 9-phosphate. N-Acetylneuraminate 9-phosphate + Orthophosphate <=> N-Acetyl-D-mannosamine 6-phosphate + Phosphoenolpyruvate + H2O (R04435, EC 2.5.1.56, 2.5.1.57). Catalysed by sialic acid synthase: NANS (6553702).
Step 4: N-Acetylneuraminate 9-phosphate <=> N-Acetylneuraminate. N-Acetylneuraminate 9-phosphate + H2O <=> N-Acetylneuraminate + Orthophosphate (R01805, EC 3.1.3.29). Catalysed by N-acylneuraminate-9-phosphatase: 6550841.
Step 5: N-Acetylneuraminate <=> CMP-N-acetylneuraminate. CTP + N-Acetylneuraminate <=> Diphosphate + CMP-N-acetylneuraminate (R01117, EC 2.7.7.43). Catalysed by N-acylneuraminate/3-deoxy-D-glycero-D-galacto-nononate cytidylyltransferase: Csas (6545780).
Step 6: CMP-N-acetylneuraminate <=> CMP-N-glycoloylneuraminate. Reaction R01115. No gene is listed for this step.

C19-Steroid hormone biosynthesis, pregnenolone => testosterone => dihydrotestosterone (module M00976, partly present)
Step 1: Pregnenolone <=> 17alpha-Hydroxypregnenolone. Reaction R03783. No gene is listed for this step.
Step 2: 17alpha-Hydroxypregnenolone <=> Dehydroepiandrosterone. Reaction R08517. No gene is listed for this step.
Step 3: Dehydroepiandrosterone <=> Androstenedione. Dehydroepiandrosterone + NAD+ <=> Androstenedione + NADH + H+ (R01837, EC 1.1.1.145, 5.3.3.1). Catalysed by 3beta-hydroxy-Delta5-steroid dehydrogenase / steroid Delta-isomerase: 6543694.
Step 4: Androstenedione <=> Testosterone. Testosterone + NAD+ <=> Androstenedione + NADH + H+ (R01836, EC 1.1.1.239). Catalysed by 17beta-estradiol 17-dehydrogenase / 3alpha(17beta)-hydroxysteroid dehydrogenase (NAD+) / 3-oxoacyl-[acyl-carrier protein] reductase alpha subunit: 6550324.
Step 5: Testosterone <=> Dihydrotestosterone. Dihydrotestosterone + NADP+ <=> Testosterone + NADPH + H+ (R02497, EC 1.3.1.22). Catalysed by 3-oxo-5-alpha-steroid 4-dehydrogenase 3 / polyprenol reductase: 6543492.

Inositol phosphate metabolism, Ins(1,3,4)P3 => phytate (module M00132, partly present)
Step 1: 1D-myo-Inositol 1,3,4-trisphosphate <=> 1D-myo-Inositol 1,3,4,6-tetrakisphosphate. Reaction R03429. No gene is listed for this step.
Step 2: 1D-myo-Inositol 1,3,4,6-tetrakisphosphate <=> 1D-myo-Inositol 1,3,4,5,6-pentakisphosphate. ATP + 1D-myo-Inositol 1,3,4,6-tetrakisphosphate <=> ADP + 1D-myo-Inositol 1,3,4,5,6-pentakisphosphate (R03478, EC 2.7.1.140). Catalysed by inositol-polyphosphate multikinase: Ipk2 (6542207).
Step 3: 1D-myo-Inositol 1,3,4,5,6-pentakisphosphate <=> Phytic acid. Phytic acid + ADP <=> 1D-myo-Inositol 1,3,4,5,6-pentakisphosphate + ATP (R05202, EC 2.7.1.158). Catalysed by inositol-pentakisphosphate 2-kinase: Ipk1 (6547608).

Sulfoglycolipids biosynthesis, ceramide/1-alkyl-2-acylglycerol => sulfatide/seminolipid (module M00067, partly present)
Step 1: N-Acylsphingosine <=> Galactosylceramide. UDP-alpha-D-galactose + N-Acylsphingosine <=> UDP + Galactosylceramide (R01500, EC 2.4.1.47). Catalysed by ceramide galactosyltransferase: Ugt50B3 (6541458).
Step 2: Galactosylceramide <=> Sulfatide. Reaction R04017. No gene is listed for this step.
Step 3: New starting compound: 1-Alkyl-2-acylglycerol <=> Galactosyl-1-alkyl-2-acylglycerol. 1-Alkyl-2-acylglycerol + UDP-alpha-D-galactose <=> Galactosyl-1-alkyl-2-acylglycerol + UDP (R10804, EC 2.4.1.47). Catalysed by ceramide galactosyltransferase: Ugt50B3.
Step 4: Galactosyl-1-alkyl-2-acylglycerol <=> Seminolipid. Reaction R10805. No gene is listed for this step.

Phosphatidylethanolamine (PE) biosynthesis, PA => PS => PE (module M00093, partly present)
Step 1: Phosphatidate <=> CDP-diacylglycerol. CTP + Phosphatidate <=> Diphosphate + CDP-diacylglycerol (R01799, EC 2.7.7.41). Catalysed by phosphatidate cytidylyltransferase: Cds (6543669).
Step 2: CDP-diacylglycerol <=> Phosphatidylserine. Reaction R01800. No gene is listed for this step.
Step 3: Phosphatidylserine <=> Phosphatidylethanolamine. Phosphatidylserine <=> Phosphatidylethanolamine + CO2 (R02055, EC 4.1.1.65). Catalysed by phosphatidylserine decarboxylase: Pisd (6554998).

Further reactions
* (25R)-3alpha,7alpha,12alpha-Trihydroxy-5beta-cholestan-26-oyl-CoA <=> (25S)-3alpha,7alpha,12alpha-Trihydroxy-5beta-cholestan-26-oyl-CoA (R08734, EC 5.1.99.4). Catalysed by alpha-methylacyl-CoA racemase: Amacr (6546916).
* (25R)-3alpha,7alpha-Dihydroxy-5beta-cholestanoyl-CoA <=> (25S)-3alpha,7alpha-Dihydroxy-5beta-cholestanoyl-CoA (R08739, EC 5.1.99.4). Catalysed by alpha-methylacyl-CoA racemase: Amacr.
* 4,4-Dimethyl-5alpha-cholesta-8,14,24-trien-3beta-ol <=> 14-Demethyllanosterol. 14-Demethyllanosterol + NADP+ <=> 4,4-Dimethyl-5alpha-cholesta-8,14,24-trien-3beta-ol + NADPH + H+ (R05639, EC 1.3.1.70). Catalysed by Delta14-sterol reductase (lamin-B receptor): LBR (6548282).
* OPC8-CoA <=> trans-2-Enoyl-OPC8-CoA. OPC8-CoA + FAD <=> trans-2-Enoyl-OPC8-CoA + FADH2 (R07888, EC 1.3.3.6). Catalysed by acyl-CoA oxidase: Acox3, ACOX1, Acox57D-p, Acox57D-d, 6549492, 6551554.
* OPC6-CoA <=> trans-2-Enoyl-OPC6-CoA. OPC6-CoA + FAD <=> trans-2-Enoyl-OPC6-CoA + FADH2 (R07892, EC 1.3.3.6). Catalysed by acyl-CoA oxidase: Acox3, ACOX1, Acox57D-p, Acox57D-d, 6549492, 6551554.
* OPC4-CoA <=> trans-2-Enoyl-OPC4-CoA. OPC4-CoA + FAD <=> trans-2-Enoyl-OPC4-CoA + FADH2 (R07896, EC 1.3.3.6). Catalysed by acyl-CoA oxidase: Acox3, ACOX1, Acox57D-p, Acox57D-d, 6549492, 6551554.
* 4-Coumarate <=> p-Coumaroyl-CoA. ATP + 4-Coumarate + CoA <=> AMP + Diphosphate + p-Coumaroyl-CoA (R01616, EC 6.2.1.12). Catalysed by 4-coumarate--CoA ligase: 6546805, pdgy (6550610), 6555023.
* Pyruvate <=> Oxaloacetate. ATP + Pyruvate + HCO3- <=> ADP + Orthophosphate + Oxaloacetate (R00344, EC 6.4.1.1). Catalysed by pyruvate carboxylase: PCB (6541305).
* Citrate <=> Acetyl-CoA. ATP + Citrate + CoA <=> ADP + Orthophosphate + Acetyl-CoA + Oxaloacetate (R00352, EC 2.3.3.8). Catalysed by ATP citrate (pro-S)-lyase: ATPCL (6548754).
* 2-Oxoglutarate <=> L-Glutamate. L-Glutamate + NADP+ + H2O <=> 2-Oxoglutarate + Ammonia + NADPH + H+ (R00248, EC 1.4.1.3). Catalysed by glutamate dehydrogenase (NAD(P)+): bb8 (6554519), Gdh (6555203).
* D-Erythrose 4-phosphate + Glycerone phosphate <=> Sedoheptulose 1,7-bisphosphate. Sedoheptulose 1,7-bisphosphate <=> Glycerone phosphate + D-Erythrose 4-phosphate (R01829, EC 4.1.2.13). Catalysed by fructose-bisphosphate aldolase, class I: Ald1, 6554260.
* 3-Methyl-2-oxobutanoic acid <=> L-Valine. L-Valine + 2-Oxoglutarate <=> 3-Methyl-2-oxobutanoic acid + L-Glutamate (R01214, EC 2.6.1.42). Catalysed by branched-chain amino acid aminotransferase: Bcat.
* (S)-3-Methyl-2-oxopentanoic acid <=> L-Isoleucine. L-Isoleucine + 2-Oxoglutarate <=> (S)-3-Methyl-2-oxopentanoic acid + L-Glutamate (R02199, EC 2.6.1.42). Catalysed by branched-chain amino acid aminotransferase: Bcat.
* Dolichyl phosphate D-mannose + [Protein]-L-serine <=> (Man)1 (Ser/Thr)1. Dolichyl phosphate D-mannose + [Protein]-L-serine <=> Dolichyl phosphate + G13027 (R07620, EC 2.4.1.109). Catalysed by dolichyl-phosphate-mannose-protein mannosyltransferase: rt (6544542), twisted (6555522).
* (GalNAc)1 (GlcNAc)1 (Man)1 (Rib-ol)1 (P)2 (Ser/Thr)1 <=> (GalNAc)1 (GlcNAc)1 (Man)1 (Rib-ol)2 (P)3 (Ser/Thr)1. G13093 + CDP-ribitol <=> G13094 + CMP (R12295, EC 2.7.8.-). Catalysed by fukutin-related protein: 6547647.
* (GalNAc)1 (GlcNAc)1 (Man)1 (Rib-ol)2 (Xyl)1 (P)3 (Ser/Thr)1 <=> (GalNAc)1 (GlcA)1 (GlcNAc)1 (Man)1 (Rib-ol)2 (Xyl)1 (P)3 (Ser/Thr)1. G13095 + UDP-D-glucuronate <=> G13096 + UDP (R12296, EC 2.4.1.-). Catalysed by beta-1,4-glucuronyltransferase 1: 6547964.
* D-Glycerate <=> 2-Phospho-D-glycerate. D-Glycerate + ATP <=> 2-Phospho-D-glycerate + ADP (R08572, EC 2.7.1.165). Catalysed by glycerate 2-kinase: 6542142.
* L-Glutamate <=> L-Glutamyl-tRNA(Glu). tRNA(Glu) + L-Glutamate + ATP <=> L-Glutamyl-tRNA(Glu) + Diphosphate + AMP (R05578, EC 6.1.1.17). Catalysed by glutamyl-tRNA synthetase: GluRS-m (6545268); bifunctional glutamyl/prolyl-tRNA synthetase: GluProRS (6555078).
* Malonyl-[acp] methyl ester <=> 3-Ketoglutaryl-[acp] methyl ester. Malonyl-[acp] methyl ester + Malonyl-[acyl-carrier protein] <=> 3-Ketoglutaryl-[acp] methyl ester + CO2 + Acyl-carrier protein (R10115, EC 2.3.1.179). Catalysed by 3-oxoacyl-[acyl-carrier-protein] synthase II: 6552782.
* Glutaryl-[acp] methyl ester <=> 3-Ketopimeloyl-[acp] methyl ester. Glutaryl-[acp] methyl ester + Malonyl-[acyl-carrier protein] <=> 3-Ketopimeloyl-[acp] methyl ester + CO2 + Acyl-carrier protein (R10119, EC 2.3.1.179). Catalysed by 3-oxoacyl-[acyl-carrier-protein] synthase II: 6552782.
* Uridine <=> alpha-D-Ribose 1-phosphate. Uridine + Orthophosphate <=> Uracil + alpha-D-Ribose 1-phosphate (R01876, EC 2.4.2.3). Catalysed by uridine phosphorylase: 6541033, 6547358, 6555051.
* Riboflavin <=> FMN. ATP + Riboflavin <=> ADP + FMN (R00549, EC 2.7.1.26). Catalysed by riboflavin kinase: Rfk (6553431).
* FMN <=> FAD. ATP + FMN <=> Diphosphate + FAD (R00161, EC 2.7.7.2). Catalysed by FAD synthetase: Flad2 (6542131), Flad1 (6551242).
* 5-Methoxy-2-methyl-3-(all-trans-polyprenyl)benzene-1,4-diol <=> 3-Demethylubiquinol. 5-Methoxy-2-methyl-3-(all-trans-polyprenyl)benzene-1,4-diol + Reduced acceptor + Oxygen <=> 3-Demethylubiquinol + Acceptor + H2O (R12067, EC 1.14.99.60). Catalysed by 3-demethoxyubiquinol 3-hydroxylase: Coq7.
* L-Cystathionine <=> L-Homocysteine. L-Cystathionine + H2O <=> L-Homocysteine + Ammonia + Pyruvate (R01286, EC 4.4.1.13). Catalysed by kynurenine---oxoglutarate transaminase / cysteine-S-conjugate beta-lyase / glutamine---phenylpyruvate transaminase: Kyat (6553988).
* 5-Carboxy-2-pentenoyl-CoA <=> (3S)-3-Hydroxyadipyl-CoA. 5-Carboxy-2-pentenoyl-CoA + H2O <=> (3S)-3-Hydroxyadipyl-CoA (R06942, EC 4.2.1.17). Catalysed by enoyl-CoA hydratase: Echs1; enoyl-CoA hydratase / long-chain 3-hydroxyacyl-CoA dehydrogenase: Mtpalpha.
* D-Fructose 6-phosphate <=> D-Mannose 6-phosphate. D-Mannose 6-phosphate <=> D-Fructose 6-phosphate (R00772, EC 5.3.1.8). Catalysed by mannose-6-phosphate isomerase: Mpi (6552278).
* Oxaloacetate <=> L-Aspartate. L-Aspartate + 2-Oxoglutarate <=> Oxaloacetate + L-Glutamate (R00355, EC 2.6.1.1). Catalysed by aspartate aminotransferase, cytoplasmic: Got1; aspartate aminotransferase, mitochondrial: Got2.
* Pyruvate <=> L-Alanine. L-Alanine + 2-Oxoglutarate <=> Pyruvate + L-Glutamate (R00258, EC 2.6.1.2). Catalysed by alanine transaminase: 6550836.
* 7,8-Dihydroneopterin 3'-triphosphate <=> 6-Carboxy-5,6,7,8-tetrahydropterin. 7,8-Dihydroneopterin 3'-triphosphate + H2O <=> 6-Carboxy-5,6,7,8-tetrahydropterin + Acetaldehyde + Triphosphate (R09959, EC 4.1.2.50). Catalysed by 6-pyruvoyltetrahydropterin/6-carboxytetrahydropterin synthase: purple.
* Acetate <=> Acetyl-CoA. ATP + Acetate + CoA <=> AMP + Diphosphate + Acetyl-CoA (R00235, EC 6.2.1.1). Catalysed by acetyl-CoA synthetase: AcCoAS (6546277).
* 2-Oxo-3-hydroxy-4-phosphobutanoate <=> O-Phospho-4-hydroxy-L-threonine. O-Phospho-4-hydroxy-L-threonine + 2-Oxoglutarate <=> 2-Oxo-3-hydroxy-4-phosphobutanoate + L-Glutamate (R05085, EC 2.6.1.52). Catalysed by phosphoserine aminotransferase: 6554956.
* Pyridoxine phosphate <=> Pyridoxal phosphate. Pyridoxine phosphate + Oxygen <=> Hydrogen peroxide + Pyridoxal phosphate (R00278, EC 1.4.3.5). Catalysed by pyridoxamine 5'-phosphate oxidase: sgll (6553231), 6553232.
* Thiamin monophosphate <=> Thiamine. Thiamin monophosphate + H2O <=> Thiamine + Orthophosphate (R02135, EC 3.1.3.1, 3.1.3.2). Catalysed by alkaline phosphatase: Alp6, Alp1, Alp10, Alp9, Alp7, 6548081, 6548082, Alp12, Alp11, 6551870, Alp13, Alp5, Alp4; low molecular weight phosphotyrosine protein phosphatase: 6553499, 6553500, Argp (6553501).
* Thiamine <=> Thiamin diphosphate. ATP + Thiamine <=> AMP + Thiamin diphosphate (R00619, EC 2.7.6.2). Catalysed by thiamine pyrophosphokinase: 6553822.
* L-Tryptophan <=> Tryptamine. L-Tryptophan <=> Tryptamine + CO2 (R00685, EC 4.1.1.105, 4.1.1.28). Catalysed by aromatic-L-amino-acid/L-tryptophan decarboxylase: 6549499.
* 17alpha-Hydroxypregnenolone <=> 17alpha-Hydroxyprogesterone. 17alpha-Hydroxypregnenolone + NAD+ <=> 17alpha-Hydroxyprogesterone + NADH + H+ (R03327, EC 1.1.1.145, 5.3.3.1). Catalysed by 3beta-hydroxy-Delta5-steroid dehydrogenase / steroid Delta-isomerase: 6543694.
* Pregnenolone <=> Progesterone. Pregnenolone + NAD+ <=> Progesterone + NADH + H+ (R02216, EC 1.1.1.145, 5.3.3.1). Catalysed by 3beta-hydroxy-Delta5-steroid dehydrogenase / steroid Delta-isomerase: 6543694.
* [Protein]-L-serine + UDP-N-acetyl-D-galactosamine <=> Tn antigen. UDP-N-acetyl-D-galactosamine + [Protein]-L-serine <=> UDP + Tn antigen (R05907, EC 2.4.1.41). Catalysed by polypeptide N-acetylgalactosaminyltransferase: Pgant5 (6540634), Pgant35A (6540648), 6541216, Pgant3 (6541899), Pgant2 (6542696), Pgant4 (6542922), 6544319, 6544320, Pgant8 (6544321), Pgant6 (6546371), Pgant9 (6548308), Pgant1 (6548986), Pgant7 (6550163), 6555359.
* Tn antigen <=> Thomsen-Friedenreich antigen. UDP-D-galactose + Tn antigen <=> UDP + Thomsen-Friedenreich antigen (R05908, EC 2.4.1.122). Catalysed by glycoprotein-N-acetylgalactosamine 3-beta-galactosyltransferase: 26526970, 6541227, 6541509, 6541758, C1GalTA (6542268), 6542777, 6544322, 6545123, 6545124, 6550405.
* L-Threonine <=> 2-Oxobutanoate. L-Threonine <=> 2-Oxobutanoate + Ammonia (R00996, EC 4.3.1.19). Catalysed by threonine dehydratase: 6552544.
* L-Cystathionine <=> L-Cysteine. L-Cystathionine + H2O <=> L-Cysteine + Ammonia + 2-Oxobutanoate (R01001, EC 4.4.1.1). Catalysed by cystathionine gamma-lyase: Cth (6546638).
* L-Tyrosine <=> Tyramine. L-Tyrosine <=> Tyramine + CO2 (R00736, EC 4.1.1.28). Catalysed by aromatic-L-amino-acid/L-tryptophan decarboxylase: 6549499.
* (2R)-3-Sulfolactate <=> 3-Sulfopyruvate. (2R)-3-Sulfolactate + NAD+ <=> 3-Sulfopyruvate + NADH + H+ (R07136, EC 1.1.1.37). Catalysed by malate dehydrogenase: Mdh1; malate dehydrogenase: 6545014, 6545015, Mdh2.
* N-Acetylornithine <=> L-Ornithine. N-Acetylornithine + H2O <=> Acetate + L-Ornithine (R00669, EC 3.5.1.14). Catalysed by aminoacylase: 6551980, 6554750, 6554751, 6554781, 6554782.
* L-Aspartate <=> beta-Alanine. L-Aspartate <=> beta-Alanine + CO2 (R00489, EC 4.1.1.11, 4.1.1.15). Catalysed by glutamate decarboxylase: Gad1; sulfinoalanine decarboxylase / aspartate 1-decarboxylase: black (6542239), 6544546.
* Acetoacetate <=> (R)-3-Hydroxybutanoate. (R)-3-Hydroxybutanoate + NAD+ <=> Acetoacetate + NADH + H+ (R01361, EC 1.1.1.30). Catalysed by 3-hydroxybutyrate dehydrogenase: sro (6554551), 6555673.
* L-Serine <=> Pyruvate. L-Serine <=> Pyruvate + Ammonia (R00220, EC 4.3.1.19). Catalysed by threonine dehydratase: 6552544.
* Spermine <=> 3-Aminopropanal. Spermine + Oxygen + H2O <=> Spermidine + 3-Aminopropanal + Hydrogen peroxide (R09076, EC 1.5.3.16). Catalysed by spermine oxidase: 26526609.
* 3-Aminopropanal <=> beta-Alanine. 3-Aminopropanal + NAD+ + H2O <=> beta-Alanine + NADH + H+ (R00904, EC 1.2.1.3). Catalysed by aldehyde dehydrogenase (NAD+): Aldh, 6555046; aldehyde dehydrogenase family 7 member A1: Aldh7A1.
* N-Acetyl-alpha-D-galactosamine 1-phosphate <=> UDP-N-acetyl-D-galactosamine. UTP + N-Acetyl-alpha-D-galactosamine 1-phosphate <=> Diphosphate + UDP-N-acetyl-D-galactosamine (R10183, EC 2.7.7.83). Catalysed by UDP-N-acetylglucosamine/UDP-N-acetylgalactosamine diphosphorylase: mmy.
* (S)-Malate <=> Pyruvate + CO2. (S)-Malate + NADP+ <=> Pyruvate + CO2 + NADPH + H+ (R00216, EC 1.1.1.40). Catalysed by malate dehydrogenase (oxaloacetate-decarboxylating)(NADP+): 6548839, 6548842, 6548843, Men (6553712), Men-b (6554806).
* Sulfate <=> Adenylyl sulfate. ATP + Sulfate <=> Diphosphate + Adenylyl sulfate (R00529, EC 2.7.7.4). Catalysed by 3'-phosphoadenosine 5'-phosphosulfate synthase: Papss (6545857).
* Adenylyl sulfate <=> 3'-Phosphoadenylyl sulfate. ATP + Adenylyl sulfate <=> ADP + 3'-Phosphoadenylyl sulfate (R00509, EC 2.7.1.25). Catalysed by 3'-phosphoadenosine 5'-phosphosulfate synthase: Papss.
* 2,5-Dioxopentanoate <=> 2-Oxoglutarate. 2,5-Dioxopentanoate + NADP+ + H2O <=> 2-Oxoglutarate + NADPH + H+ (R00264, EC 1.2.1.3). Catalysed by aldehyde dehydrogenase (NAD+): Aldh, 6555046.
* Phenylpyruvate <=> L-Phenylalanine. L-Phenylalanine + 2-Oxoglutarate <=> Phenylpyruvate + L-Glutamate (R00694, EC 2.6.1.1, 2.6.1.5). Catalysed by tyrosine aminotransferase: Tat; aspartate aminotransferase, cytoplasmic: Got1; aspartate aminotransferase, mitochondrial: Got2.
* L-Glutamate 5-semialdehyde <=> L-Glutamate. L-Glutamate 5-semialdehyde + NADP+ + H2O <=> L-Glutamate + NADPH + H+ (R13148, EC 1.2.1.88). Catalysed by 1-pyrroline-5-carboxylate dehydrogenase: P5CDh1 (6543687), 6545533.
* Sarcosine <=> Glycine. Sarcosine + Tetrahydrofolate + Electron-transferring flavoprotein <=> Glycine + 5,10-Methylenetetrahydrofolate + Reduced electron-transferring flavoprotein (R00611, EC 1.5.8.3). Catalysed by sarcosine dehydrogenase: Sardh (6546660).
* D-Mannose 6-phosphate <=> 3-Deoxy-D-glycero-D-galacto-non-2-ulopyranosonate 9-phosphate. Phosphoenolpyruvate + D-Mannose 6-phosphate + H2O <=> 3-Deoxy-D-glycero-D-galacto-non-2-ulopyranosonate 9-phosphate + Orthophosphate (R11439, EC 2.5.1.132). Catalysed by sialic acid synthase: NANS.
* 3-Deoxy-D-glycero-D-galacto-non-2-ulopyranosonate <=> CMP-3-deoxy-D-glycero-D-galacto-non-2-ulopyranosonate. CTP + 3-Deoxy-D-glycero-D-galacto-non-2-ulopyranosonate <=> Diphosphate + CMP-3-deoxy-D-glycero-D-galacto-non-2-ulopyranosonate (R11441, EC 2.7.7.92). Catalysed by N-acylneuraminate/3-deoxy-D-glycero-D-galacto-nononate cytidylyltransferase: Csas.
* UDP-glucuronate <=> UDP-D-xylose. UDP-glucuronate <=> UDP-D-xylose + CO2 (R01384, EC 4.1.1.35). Catalysed by UDP-glucuronate decarboxylase: Uxs (6543764).
* myo-Inositol <=> D-Glucuronate. myo-Inositol + Oxygen <=> D-Glucuronate + H2O (R01184, EC 1.13.99.1). Catalysed by inositol oxygenase: 6544475.
* N-Acetyl-D-glucosamine <=> N-Acetyl-D-glucosamine 6-phosphate. ATP + N-Acetyl-D-glucosamine <=> ADP + N-Acetyl-D-glucosamine 6-phosphate (R01201, EC 2.7.1.59). Catalysed by N-acetylglucosamine kinase: 6553036.
* N-Acylsphingosine <=> Glucosylceramide. UDP-glucose + N-Acylsphingosine <=> UDP + Glucosylceramide (R01497, EC 2.4.1.80). Catalysed by ceramide glucosyltransferase: GlcT (6548107).
* Betaine aldehyde <=> Betaine. Betaine aldehyde + NAD+ + H2O <=> Betaine + NADH + 2 H+ (R02565, EC 1.2.1.8). Catalysed by aldehyde dehydrogenase family 7 member A1: Aldh7A1.
* Betaine aldehyde <=> Betaine. Betaine aldehyde + NADP+ + H2O <=> Betaine + NADPH + 2 H+ (R02566, EC 1.2.1.8). Catalysed by aldehyde dehydrogenase family 7 member A1: Aldh7A1.
* Lactosylceramide <=> Globotriaosylceramide. UDP-D-galactose + Lactosylceramide <=> UDP + Globotriaosylceramide (R05960, EC 2.4.1.228). Catalysed by lactosylceramide 4-alpha-galactosyltransferase: 6541374, 6554314.
* Lc3Cer <=> Lc4Cer. UDP-D-galactose + Lc3Cer <=> UDP + Lc4Cer (R06006, EC 2.4.1.86). Catalysed by beta-1,3-galactosyltransferase 1: 6547030.
* Hexadecanoic acid <=> Palmitoyl-CoA. ATP + Hexadecanoic acid + CoA <=> AMP + Palmitoyl-CoA + Diphosphate (R01280, EC 6.2.1.3). Catalysed by long-chain-fatty-acid---CoA ligase: Acsl (6542984), 6545089; long-chain-fatty-acid---CoA ligase: 6543279, bgm (6543450).
* Ubiquinone + NADH + H+ => Ubiquinol + NAD+. Ubiquinone + NADH + H+ + 4 H+ <=> Ubiquinol + NAD+ + 4 H+ (R11945, EC 7.1.1.2). Catalysed by NADH-ubiquinone oxidoreductase chain 1: 113564595; NADH dehydrogenase (ubiquinone) Fe-S protein 1: ND-75 (6550246); NADH dehydrogenase (ubiquinone) Fe-S protein 2: 113564707, ND-49L (6554819), ND-49 (6555859); NADH dehydrogenase (ubiquinone) Fe-S protein 3: ND-30 (6543757); NADH dehydrogenase (ubiquinone) Fe-S protein 7: ND-20 (6550666), ND-20L (6554625); NADH dehydrogenase (ubiquinone) Fe-S protein 8: ND-23 (6553089); NADH dehydrogenase (ubiquinone) flavoprotein 1: ND-51L1 (26526366), ND-51 (6543518), ND-51L2 (6546770); NADH dehydrogenase (ubiquinone) flavoprotein 2: ND-24L (6543663), ND-24 (6550191).
* Ubiquinone + Succinate <=> Ubiquinol + Fumarate (R13223, EC 1.3.5.1). Catalysed by succinate dehydrogenase (ubiquinone) flavoprotein subunit: SdhAL, SdhA; succinate dehydrogenase (ubiquinone) iron-sulfur subunit: SdhB, SdhBL.
* D-Ribose 5-phosphate <=> 5-Phospho-alpha-D-ribose 1-diphosphate. ATP + D-Ribose 5-phosphate <=> AMP + 5-Phospho-alpha-D-ribose 1-diphosphate (R01049, EC 2.7.6.1). Catalysed by ribose-phosphate pyrophosphokinase: Prps (6543976).
* (Glc)3 (GlcNAc)2 (Man)9 (PP-Dol)1 + Protein asparagine <=> Dolichyl diphosphate + (Glc)3 (GlcNAc)2 (Man)9 (Asn)1. Protein asparagine + G00008 <=> Dolichyl diphosphate + G00009 (R05976, EC 2.4.99.18). Catalysed by dolichyl-diphosphooligosaccharide---protein glycosyltransferase subunit 4: 6540719; dolichyl-diphosphooligosaccharide---protein glycosyltransferase: Stt3A (6549876), Stt3B (6555318); dolichyl-diphosphooligosaccharide---protein glycosyltransferase subunit 1 (ribophorin I): 6541449; dolichyl-diphosphooligosaccharide---protein glycosyltransferase subunit 2 (ribophorin II): OstDelta (6546663); dolichyl-diphosphooligosaccharide---protein glycosyltransferase subunit DAD1/OST2: Dad1 (6541009); dolichyl-diphosphooligosaccharide---protein glycosyltransferase subunit DDOST/WBP1: Ost48 (6549888).
* ADP + Orthophosphate <=> ATP + H2O. ATP + H2O <=> ADP + Orthophosphate (R00086, EC 3.6.1.15). Catalysed by nucleoside-triphosphatase: 6546230.
* Malonyl-[acyl-carrier protein] + Hexadecanoyl-[acp] <=> 3-Oxostearoyl-[acp]. Hexadecanoyl-[acp] + Malonyl-[acyl-carrier protein] <=> 3-Oxostearoyl-[acp] + Acyl-carrier protein + CO2 (R07762, EC 2.3.1.179, 2.3.1.199). Catalysed by 3-oxoacyl-[acyl-carrier-protein] synthase II: 6552782; elongation of very long chain fatty acids protein 6: Baldspot (6543939).
* Tetradecanoyl-[acp] <=> Tetradecanoic acid. Tetradecanoyl-[acp] + H2O <=> Acyl-carrier protein + Tetradecanoic acid (R08159, EC 3.1.2.14). Catalysed by fatty acid synthase, animal type: FASN1, FASN2, FASN3.
* Hexadecanoyl-[acp] <=> Hexadecanoic acid. Hexadecanoyl-[acp] + H2O <=> Acyl-carrier protein + Hexadecanoic acid (R01706, EC 2.3.1.85). Catalysed by fatty acid synthase, animal type: FASN1, FASN2, FASN3.
* Hexadecanoic acid <=> Palmitoyl-CoA. Palmitoyl-CoA + H2O <=> CoA + Hexadecanoic acid (R01274, EC 3.1.2.22). Catalysed by palmitoyl-protein thioesterase: Ppt2 (6541752), Ppt1 (6549720).
* Palmitoyl-CoA + Retinol <=> CoA + Retinyl palmitate (R02367, EC 2.3.1.76). Catalysed by diacylglycerol O-acyltransferase 1: mdy.
* Retinol <=> Retinal. Retinol + NAD+ <=> Retinal + NADH + H+ (R02124, EC 1.1.1.1, 1.1.1.105). Catalysed by alcohol dehydrogenase: 6540581; S-(hydroxymethyl)glutathione dehydrogenase / alcohol dehydrogenase: Fdh (6551927); all-trans-retinol dehydrogenase (NAD+): 6543511, 6548958.
* Links Retinol and Retinyl ester. Acyl-CoA + Retinol <=> CoA + Retinyl ester (R02366, EC 2.3.1.76). Catalysed by diacylglycerol O-acyltransferase 1: mdy.
* 11-cis-Retinol <=> 11-cis-Retinyl palmitate. Palmitoyl-CoA + 11-cis-Retinol <=> CoA + 11-cis-Retinyl palmitate (R08381, EC 2.3.1.76). Catalysed by diacylglycerol O-acyltransferase 1: mdy.
* Retinol <=> Retinal. Retinol + NADP+ <=> Retinal + NADPH + H+ (R08379, EC 1.1.1.300). Catalysed by dehydrogenase/reductase SDR family member 4: Dhrs4 (6544046); retinol dehydrogenase 12: 6542080; retinol dehydrogenase 13: 6541232, 6542172.
* CoA <=> Acyl-carrier protein. CoA + Apo-[acyl-carrier protein] <=> Adenosine 3',5'-bisphosphate + Acyl-carrier protein (R01625, EC 2.7.8.-). Catalysed by 4'-phosphopantetheinyl transferase: 26526418.
* Malonyl-CoA <=> Very-long-chain 3-oxoacyl-CoA. Very-long-chain acyl-CoA + Malonyl-CoA <=> Very-long-chain 3-oxoacyl-CoA + CO2 + CoA (R10825, EC 2.3.1.199). Catalysed by elongation of very long chain fatty acids protein 6: Baldspot; elongation of very long chain fatty acids protein 4: 6543867, 6543868, 6547301, 6547302, 6552258, 6555308; elongation of very long chain fatty acids protein 7: 6552256, 6552257, 6552259, Elovl7 (6553574), 6554897, sit (6555116), bond (6555117), 6555119.
* Acetoacetyl-CoA <=> Acetoacetate. Succinyl-CoA + Acetoacetate <=> Succinate + Acetoacetyl-CoA (R00410, EC 2.8.3.5). Catalysed by 3-oxoacid CoA-transferase: SCOT (6546453).
* Cholesterol <=> 7-Dehydrocholesterol. Cholesterol + Oxygen + NADH + H+ <=> 7-Dehydrocholesterol + NAD+ + 2 H2O (R11007, EC 1.14.19.21). Catalysed by cholesterol 7-desaturase: nvd (26527012).
* Cholesterol <=> 7-Dehydrocholesterol. Cholesterol + Oxygen + NADPH + H+ <=> 7-Dehydrocholesterol + NADP+ + 2 H2O (R11008, EC 1.14.19.21). Catalysed by cholesterol 7-desaturase: nvd.
* Carnosine <=> beta-Alanyl-N(pi)-methyl-L-histidine. S-Adenosyl-L-methionine + Carnosine <=> S-Adenosyl-L-homocysteine + beta-Alanyl-N(pi)-methyl-L-histidine (R02144, EC 2.1.1.22). Catalysed by carnosine N-methyltransferase: 6555659.
* beta-Alanine <=> Carnosine. Carnosine + H2O <=> beta-Alanine + L-Histidine (R01166, EC 3.4.13.18). Catalysed by cytosolic nonspecific dipeptidase: Cndp2 (6541545), 6542112.
* 3-Oxopropanoate <=> beta-Alanine. beta-Alanine + 2-Oxoglutarate <=> 3-Oxopropanoate + L-Glutamate (R00908, EC 2.6.1.19). Catalysed by 4-aminobutyrate aminotransferase / (S)-3-amino-2-methylpropionate transaminase: Gabat.
* Methylmalonate <=> (R)-Methylmalonyl-CoA. Methylmalonate + CoA + ATP <=> (R)-Methylmalonyl-CoA + AMP + Diphosphate (R03383, EC 6.2.1.-). Catalysed by malonyl-CoA/methylmalonyl-CoA synthetase: Acsf3 (6551437).
* Propanoyl-CoA <=> 2-Methylacetoacetyl-CoA. Propanoyl-CoA + Acetyl-CoA <=> CoA + 2-Methylacetoacetyl-CoA (R00927, EC 2.3.1.16). Catalysed by acetyl-CoA acyltransferase 2: yip2; acetyl-CoA acyltransferase: Mtpbeta.
* Propanoyl-CoA <=> Enzyme N6-(S-propyldihydrolipoyl)lysine. Propanoyl-CoA + Enzyme N6-(dihydrolipoyl)lysine <=> CoA + Enzyme N6-(S-propyldihydrolipoyl)lysine (R10998, EC 2.3.1.168). Catalysed by 2-oxoisovalerate dehydrogenase E2 component (dihydrolipoyl transacylase): Dbct.
* L-Glutamate <=> L-Glutamine. L-Glutamine + H2O <=> L-Glutamate + Ammonia (R00256, EC 3.5.1.2, 6.3.5.5). Catalysed by glutaminase: GLS (6546709); carbamoyl-phosphate synthase / aspartate carbamoyltransferase / dihydroorotase: rudimentary.
* 2-Oxoglutaramate <=> 2-Oxoglutarate. 2-Oxoglutaramate + H2O <=> 2-Oxoglutarate + Ammonia (R00269, EC 3.5.1.3). Catalysed by omega-amidase: 6552308, 6552539.
* 2-Oxoglutarate <=> L-Glutamate. 2 L-Glutamate + NAD+ <=> L-Glutamine + 2-Oxoglutarate + NADH + H+ (R00093, EC 1.4.1.14). Catalysed by glutamate synthase (NADH): 6543630.
* L-Glutamate <=> (S)-1-Pyrroline-5-carboxylate. (S)-1-Pyrroline-5-carboxylate + NAD+ + 2 H2O <=> L-Glutamate + NADH + H+ (R00707, EC 1.2.1.88). Catalysed by 1-pyrroline-5-carboxylate dehydrogenase: P5CDh1, 6545533.
* 2-Oxoglutarate <=> L-Glutamate. L-Glutamate + NAD+ + H2O <=> 2-Oxoglutarate + Ammonia + NADH + H+ (R00243, EC 1.4.1.3). Catalysed by glutamate dehydrogenase (NAD(P)+): bb8, Gdh.
* Glycine + 2-Oxoglutarate <=> Glyoxylate + L-Glutamate. Glycine + H2O + Oxygen <=> Glyoxylate + Ammonia + Hydrogen peroxide (R00366, EC 1.4.3.3). Catalysed by D-amino-acid oxidase: Daao2 (6542841).
* Glyoxylate <=> Glycolate. Glycolate + NADP+ <=> Glyoxylate + NADPH + H+ (R00465, EC 1.1.1.79). Catalysed by glyoxylate/hydroxypyruvate reductase: 6548261, 6548748, 6548749, 6552740.
* (4R)-4-Hydroxy-2-oxoglutarate <=> L-erythro-4-Hydroxyglutamate. L-erythro-4-Hydroxyglutamate + 2-Oxoglutarate <=> (4R)-4-Hydroxy-2-oxoglutarate + L-Glutamate (R05052, EC 2.6.1.1). Catalysed by aspartate aminotransferase, cytoplasmic: Got1; aspartate aminotransferase, mitochondrial: Got2.
* L-erythro-4-Hydroxyglutamate <=> L-1-Pyrroline-3-hydroxy-5-carboxylate. L-1-Pyrroline-3-hydroxy-5-carboxylate + NAD+ + 2 H2O <=> L-erythro-4-Hydroxyglutamate + NADH + H+ (R04444, EC 1.2.1.88). Catalysed by 1-pyrroline-5-carboxylate dehydrogenase: P5CDh1, 6545533.
* L-erythro-4-Hydroxyglutamate <=> L-1-Pyrroline-3-hydroxy-5-carboxylate. L-1-Pyrroline-3-hydroxy-5-carboxylate + NADP+ + 2 H2O <=> L-erythro-4-Hydroxyglutamate + NADPH + H+ (R04445, EC 1.2.1.88). Catalysed by 1-pyrroline-5-carboxylate dehydrogenase: P5CDh1, 6545533.
